SRR9220450.asm1 (Gibbons-Lab/2021_microbiome_course_data): Fatty acid activation
Organism: an organism or community that the file does not name
7 reactions and 7 genes.
The model file names no subsystems; reactions are grouped by the subsystem or pathway that their identifiers have in BiGG, VMH, KEGG or MetaCyc, so a group may be only a fragment of its pathway.

1. Fatty acid  CoA ligase  hexadecanoate (FACOAL160), EC 6.2.1.3
   ATP + Coenzyme A + Hexadecanoate (n-C16:0) -> AMP + Palmitoyl-CoA (n-C16:0CoA) + Diphosphate  (cytosol)
   Genes: k141_118_146 or k141_124_109 or k141_41_13 or k141_41_26 or k141_60_167 or k141_60_268

2. Fatty acid  CoA ligase  hexadecenoate (FACOAL161)
   ATP + Coenzyme A + Hexadecenoate (n-C16:1) -> AMP + Hexadecenoyl-CoA (n-C16:1CoA) + Diphosphate  (cytosol)
   Genes: k141_124_109 or k141_41_26 or k141_60_167 or k141_60_268

3. Fatty acid  CoA ligase  octadecanoate (FACOAL180), EC 6.2.1.3
   ATP + Coenzyme A + Octadecanoate (n-C18:0) -> AMP + Diphosphate + Stearoyl-CoA (n-C18:0CoA)  (cytosol)
   Genes: k141_124_109 or k141_41_26 or k141_60_167

4. Fatty acid  CoA ligase  octadecenoate (FACOAL181)
   ATP + Coenzyme A + Octadecenoate (n-C18:1) -> AMP + Octadecenoyl-CoA (n-C18:1CoA) + Diphosphate  (cytosol)
   Genes: k141_118_146 or k141_124_109 or k141_18_94 or k141_41_26 or k141_60_167 or k141_60_268

5. Fatty-acid--CoA ligase (FACOAL1812)
   ATP + Coenzyme A + Vaccenic acid -> AMP + Diphosphate + Vaccenyl coenzyme A  (cytosol)
   Genes: k141_60_167

6. Linoleic acid:CoA ligase (AMP-forming) (FACOAL1821), EC 6.2.1.3
   ATP + Coenzyme A + Linoleic acid (all cis C18:2) n-6 -> AMP + Linoleic coenzyme A + Diphosphate  (cytosol)
   Genes: k141_124_109 or k141_41_26 or k141_60_167

7. Fatty-acid--CoA ligase (octanoate) (FACOAL80), EC 6.2.1.3
   ATP + Coenzyme A + Octanoate (n-C8:0) -> AMP + Octanoyl-CoA (n-C8:0CoA) + Diphosphate  (cytosol)
   Genes: k141_118_146 or k141_124_109 or k141_41_26 or k141_60_167

Genes: k141_118_146, k141_124_109, k141_41_13, k141_41_26, k141_60_167, k141_60_268, k141_18_94